Pathway: Galactose metabolism - Mycobacterium tuberculosis Haarlem
KEGG pathway mtul00052
Organism: Mycobacterium tuberculosis Haarlem (Prokaryotes > Bacteria > Actinomycetota > Mycobacterium)
The steps and any description are KEGG's general ones. This genome's genes are matched to them by orthology.
Class: Metabolism > Carbohydrate metabolism

UDP-Gal biosynthesis, Gal => UDP-Gal (module M00554, complete in this genome):
(1) alpha-D-Galactose => alpha-D-Galactose 1-phosphate. ATP + alpha-D-Galactose <=> ADP + alpha-D-Galactose 1-phosphate (R01092, EC 2.7.1.6). Catalysed by galactokinase: TBHG_00615.
(2) alpha-D-Galactose 1-phosphate <=> UDP-alpha-D-galactose. UDP-glucose + alpha-D-Galactose 1-phosphate <=> D-Glucose 1-phosphate + UDP-alpha-D-galactose (R00955, EC 2.7.7.12). Catalysed by UDPglucose--hexose-1-phosphate uridylyltransferase: TBHG_00613.

UDP-Galf biosynthesis, UDP-Glc => UDP-Galf (module M01004, complete in this genome):
(1) UDP-glucose <=> UDP-alpha-D-galactose (R00291, EC 5.1.3.2). Catalysed by UDP-glucose 4-epimerase: TBHG_00500, TBHG_03572.
(2) UDP-alpha-D-galactose <=> UDP-alpha-D-galactofuranose (R00505, EC 5.4.99.9). Catalysed by UDP-galactopyranose mutase: TBHG_03747.

Further reactions:
  D-Tagatose 6-phosphate <=> D-Tagatose 1,6-bisphosphate. D-Tagatose 6-phosphate + ATP <=> D-Tagatose 1,6-bisphosphate + ADP (R03236, EC 2.7.1.11). Catalysed by 6-phosphofructokinase 2: TBHG_01988; ATP-dependent phosphofructokinase / diphosphate-dependent phosphofructokinase: TBHG_02942.
  D-Tagatose 6-phosphate <=> D-Tagatose 1,6-bisphosphate. CTP + D-Tagatose 6-phosphate <=> CDP + D-Tagatose 1,6-bisphosphate (R03237, EC 2.7.1.11). Catalysed by 6-phosphofructokinase 2: TBHG_01988.
  D-Tagatose 6-phosphate <=> D-Tagatose 1,6-bisphosphate. UTP + D-Tagatose 6-phosphate <=> UDP + D-Tagatose 1,6-bisphosphate (R03238, EC 2.7.1.11). Catalysed by 6-phosphofructokinase 2: TBHG_01988.
  D-Tagatose 6-phosphate <=> D-Tagatose 1,6-bisphosphate. ITP + D-Tagatose 6-phosphate <=> IDP + D-Tagatose 1,6-bisphosphate (R03239, EC 2.7.1.11). Catalysed by 6-phosphofructokinase 2: TBHG_01988.
  alpha-D-Glucose <=> alpha-D-Glucose 6-phosphate. ATP + alpha-D-Glucose <=> ADP + alpha-D-Glucose 6-phosphate (R01786, EC 2.7.1.2). Catalysed by glucokinase: TBHG_03907.
  Sucrose => D-Glucose + D-Fructose. Sucrose + H2O <=> D-Fructose + D-Glucose (R00801, EC 3.2.1.20). Catalysed by alpha-glucosidase: TBHG_02411.
  D-Glucose 1-phosphate <=> UDP-glucose. UTP + D-Glucose 1-phosphate <=> Diphosphate + UDP-glucose (R00289, EC 2.7.7.9). Catalysed by UTP--glucose-1-phosphate uridylyltransferase: TBHG_00977.
  D-Glucose 1-phosphate <=> alpha-D-Glucose 6-phosphate (R00959, EC 5.4.2.2). Catalysed by phosphoglucomutase: TBHG_02998.

Modules complete in this genome:
  UDP-Gal biosynthesis, Gal => UDP-Gal (M00554)
  UDP-Galf biosynthesis, UDP-Glc => UDP-Galf (M01004)
